Base excision repair - Klebsiella pneumoniae subsp. pneumoniae ATCC 43816 KPPR1
KEGG pathway kpt03410
Organism: Klebsiella pneumoniae subsp. pneumoniae ATCC 43816 KPPR1 (Prokaryotes > Bacteria > Enterobacteria > Klebsiella)
Projected from a reference pathway through KEGG orthologs, so not all of it need apply to this organism.
Class: Genetic Information Processing > Replication and repair

Base excision repair (BER) is the predominant DNA damage repair pathway for the processing of small base lesions, derived from oxidation and alkylation damages. BER is normally defined as DNA repair initiated by lesion-specific DNA glycosylases and completed by either of the two sub-pathways: short-patch BER where only one nucleotide is replaced and long-patch BER where 2-13 nucleotides are replaced. Each sub-pathway of BER relies on the formation of protein complexes that assemble at the site of the DNA lesion and facilitate repair in a coordinated fashion. This process of complex formation appears to provide an increase in specificity and efficiency to the BER pathway, thereby facilitating the maintenance of genome integrity by preventing the accumulation of highly toxic repair intermediates.

## Genes
- nth (VK055_0508): endonuclease III [K10773; EC 3.2.2.-, 4.2.99.18]
- ung (VK055_4598): uracil-DNA glycosylase [K03648; EC 3.2.2.27]
- mutY (VK055_4082): A/G-specific adenine glycosylase [K03575; EC 3.2.2.31]
- mutM (VK055_3494): formamidopyrimidine-DNA glycosylase [K10563; EC 3.2.2.23, 4.2.99.18]
- VK055_1803: endonuclease VIII [K05522; EC 3.2.2.-, 4.2.99.18]
- VK055_5007: 3-methyl-adenine DNA glycosylase II, inducible [K01247; EC 3.2.2.21]
- tag (VK055_3562): 3-methyladenine DNA glycosylase I [K01246; EC 3.2.2.20]
- VK055_3994: uracil DNA glycosylase superfamily protein [K03649; EC 3.2.2.28]
- xth (VK055_1238): exodeoxyribonuclease III [K01142; EC 3.1.11.2]
- VK055_4925: apurinic endonuclease family protein [K01151; EC 3.1.21.2]
- polA (VK055_3301): DNA polymerase I, 3' --5' polymerase, 5' --3' and 3' --5' exonuclease [K02335; EC 2.7.7.7]
- recJ (VK055_4162): single-stranded-DNA-specific exonuclease RecJ [K07462; EC 3.1.-.-]
- ligB (VK055_3473): DNA ligase [K01972; EC 6.5.1.2]
- ligA (VK055_4754): DNA ligase, NAD-dependent [K01972; EC 6.5.1.2]
